One subsystem of 1261057.4 (emmamglass/bacterialvaginosis_interactions), a genome-scale metabolic model of Gardnerella vaginalis JCP7275: 4 reactions and 3 genes.
The model file names no subsystems; reactions are grouped by the subsystem or pathway that their identifiers have in BiGG, VMH, KEGG or MetaCyc, so a group may be only a fragment of its pathway.
Gene identifiers with a prefix, such as clt:CM240_0372, appear to be sequence matches in KEGG and can belong to other species.

1. 5-amino-6-(5-phosphoribitylamino)uracil phosphatase, EC 3.1.3.-, 3.1.3.104
   5-Amino-6--5-phosphoribitylaminouracil + H2O -> 4--1-D-Ribitylamino-5-aminouracil + Phosphate  (cytosol)
   Genes: clt:CM240_0372

2. ATP:riboflavin 5'-phosphotransferase, EC 2.7.1.26
   Riboflavin + ATP <-> ADP + FMN  (cytosol)
   Genes: sbr:SY1_23010 or gvg:HMPREF0421_20346

3. ATP:FMN adenylyltransferase, EC 2.7.7.2
   ATP + FMN -> FAD + PPi  (cytosol)
   Genes: sbr:SY1_23010 or gvg:HMPREF0421_20346

4. FAD nucleotidohydrolase, EC 3.6.1.18, 3.6.1.9
   FAD + H2O -> FMN + AMP + 2 H+  (cytosol)

Genes: clt:CM240_0372, sbr:SY1_23010, gvg:HMPREF0421_20346

Subsystem: Riboflavin metabolism